Pathway: Microbial metabolism in diverse environments - Nostoc sp. PCC 7120 (part 2 of 2)
KEGG pathway ana01120
Organism: Nostoc sp. PCC 7120 (Prokaryotes > Bacteria > Cyanobacteriota > Nostoc)
Derived from the reference map by orthology, which does not show that the pathway is active here.

Further reactions:
  L-Glutamate <=> L-Glutamine. 2 L-Glutamate + 2 Oxidized ferredoxin <=> L-Glutamine + 2-Oxoglutarate + 2 Reduced ferredoxin + 2 H+ (R00021, EC 1.4.7.1). Catalysed by glutamate synthase (ferredoxin): gltS (alr4344).
  L-Glutamate <=> 2-Oxoglutarate. L-Glutamate + NAD+ + H2O <=> 2-Oxoglutarate + Ammonia + NADH + H+ (R00243, EC 1.4.1.3). Catalysed by glutamate dehydrogenase (NAD(P)+): alr4255.
  2-Oxoglutarate <=> Succinyl-CoA. 2-Oxoglutarate + CoA + NAD+ <=> Succinyl-CoA + CO2 + NADH + H+ (R08549, EC 1.2.1.105). Catalysed by dihydrolipoyl dehydrogenase: alr4745.
  4-Aminobutanoate <=> Succinate semialdehyde. 4-Aminobutanoate + 2-Oxoglutarate <=> Succinate semialdehyde + L-Glutamate (R01648, EC 2.6.1.19). Catalysed by 4-aminobutyrate aminotransferase: alr2398.
  L-Glutamate <=> L-Glutamyl-tRNA(Glu). tRNA(Glu) + L-Glutamate + ATP <=> L-Glutamyl-tRNA(Glu) + Diphosphate + AMP (R05578, EC 6.1.1.17). Catalysed by glutamyl-tRNA synthetase: gltX (all3205).
  L-Glutamyl-tRNA(Glu) <=> (S)-4-Amino-5-oxopentanoate. L-Glutamyl-tRNA(Glu) + NADPH + H+ <=> (S)-4-Amino-5-oxopentanoate + tRNA(Glu) + NADP+ (R04109, EC 1.2.1.70). Catalysed by glutamyl-tRNA reductase: hemA (alr1042).
  (S)-4-Amino-5-oxopentanoate <=> 5-Aminolevulinate. 5-Aminolevulinate <=> (S)-4-Amino-5-oxopentanoate (R02272, EC 5.4.3.8). Catalysed by glutamate-1-semialdehyde 2,1-aminomutase: alr3265.
  5-Aminolevulinate <=> Porphobilinogen. 2 5-Aminolevulinate <=> Porphobilinogen + 2 H2O (R00036, EC 4.2.1.24). Catalysed by porphobilinogen synthase: all4725, alr4380.
  Porphobilinogen <=> Hydroxymethylbilane. 4 Porphobilinogen + H2O <=> Hydroxymethylbilane + 4 Ammonia (R00084, EC 2.5.1.61). Catalysed by hydroxymethylbilane synthase: alr1878.
  Hydroxymethylbilane <=> Uroporphyrinogen III. Hydroxymethylbilane <=> Uroporphyrinogen III + H2O (R03165, EC 4.2.1.75). Catalysed by uroporphyrinogen-III synthase: hemD (all0287); uroporphyrinogen III methyltransferase / synthase: alr3450.
  Uroporphyrinogen III <=> Precorrin 2. 2 S-Adenosyl-L-methionine + Uroporphyrinogen III <=> 2 S-Adenosyl-L-homocysteine + Precorrin 2 (R03194, EC 2.1.1.107). Catalysed by uroporphyrin-III C-methyltransferase: alr0520; uroporphyrinogen III methyltransferase / synthase: alr3450.
  3-Phospho-D-glycerate <=> 3-Phosphonooxypyruvate. 3-Phospho-D-glycerate + NAD+ <=> 3-Phosphonooxypyruvate + NADH + H+ (R01513, EC 1.1.1.95). Catalysed by D-3-phosphoglycerate dehydrogenase / 2-oxoglutarate reductase: alr1890.
  D-Fructose 6-phosphate <=> D-Erythrose 4-phosphate. D-Fructose 6-phosphate + Orthophosphate <=> Acetyl phosphate + D-Erythrose 4-phosphate + H2O (R00761, EC 4.1.2.22). Catalysed by xylulose-5-phosphate/fructose-6-phosphate phosphoketolase: all1483, all2567.
  D-Fructose 6-phosphate <=> D-Fructose 1,6-bisphosphate. Diphosphate + D-Fructose 6-phosphate <=> Orthophosphate + D-Fructose 1,6-bisphosphate (R00764, EC 2.7.1.90). Catalysed by ATP-dependent phosphofructokinase / diphosphate-dependent phosphofructokinase: all7335, alr1913.
  D-Ribose 5-phosphate <=> 5-Phospho-alpha-D-ribose 1-diphosphate. ATP + D-Ribose 5-phosphate <=> AMP + 5-Phospho-alpha-D-ribose 1-diphosphate (R01049, EC 2.7.6.1). Catalysed by ribose-phosphate pyrophosphokinase: alr4670.
  L-Serine <=> O-Acetyl-L-serine. L-Serine + Acetyl-CoA <=> O-Acetyl-L-serine + CoA (R00586, EC 2.3.1.30). Catalysed by serine O-acetyltransferase: all4037, alr1404.
  Hydrogen sulfide + O-Acetyl-L-serine <=> Acetate + L-Cysteine. O-Acetyl-L-serine + Hydrogen sulfide <=> L-Cysteine + Acetate (R00897, EC 2.5.1.47). Catalysed by cysteine synthase: all2521, alr4416, alr4552.
  L-Serine <=> 5,10-Methylenetetrahydromethanopterin. L-Serine + 5,6,7,8-Tetrahydromethanopterin <=> 5,10-Methylenetetrahydromethanopterin + Glycine + H2O (R09099, EC 2.1.2.1). Catalysed by glycine hydroxymethyltransferase: alr4806.
  2-Phospho-D-glycerate <=> 3-Phospho-D-glycerate (R01518, EC 5.4.2.11, 5.4.2.12). Catalysed by 2,3-bisphosphoglycerate-dependent phosphoglycerate mutase: all4237; 2,3-bisphosphoglycerate-independent phosphoglycerate mutase: all4182.
  alpha-D-Glucose 6-phosphate <=> beta-D-Fructose 6-phosphate (R02740, EC 5.3.1.9). Catalysed by glucose-6-phosphate isomerase: alr1050.
  4-Hydroxybenzoate <=> Phenol. 4-Hydroxybenzoate <=> Phenol + CO2 (R01238, EC 4.1.1.61). Catalysed by flavin prenyltransferase: alr1241.
  S-(Hydroxymethyl)glutathione <=> S-Formylglutathione. S-(Hydroxymethyl)glutathione + NAD+ <=> S-Formylglutathione + NADH + H+ (R06983, EC 1.1.1.284). Catalysed by S-(hydroxymethyl)glutathione dehydrogenase / alcohol dehydrogenase: all2810.
  S-Formylglutathione <=> Formate. S-Formylglutathione + H2O <=> Formate + Glutathione (R00527, EC 3.1.2.12). Catalysed by S-formylglutathione hydrolase: aroE (all2808).
  D-Gluconic acid <=> 6-Phospho-D-gluconate. ATP + D-Gluconic acid <=> ADP + 6-Phospho-D-gluconate (R01737, EC 2.7.1.12). Catalysed by gluconokinase: alr3086.
  L-Aspartate 4-semialdehyde <=> (2S,4S)-4-Hydroxy-2,3,4,5-tetrahydrodipicolinate. L-Aspartate 4-semialdehyde + Pyruvate <=> (2S,4S)-4-Hydroxy-2,3,4,5-tetrahydrodipicolinate + H2O (R10147, EC 4.3.3.7). Catalysed by 4-hydroxy-tetrahydrodipicolinate synthase: all3679.
  L-2,4-Diaminobutanoate <=> 1,3-Diaminopropane. L-2,4-Diaminobutanoate <=> 1,3-Diaminopropane + CO2 (R07650, EC 4.1.1.86). Catalysed by L-2,4-diaminobutyrate decarboxylase: all0395.
  (S)-Allantoin <=> Allantoate. (S)-Allantoin + H2O <=> Allantoate (R02425, EC 3.5.2.5). Catalysed by allantoinase: alr5010.
  Urea <=> HCO3- + Ammonia. Urea + 2 H2O <=> HCO3- + 2 Ammonia (R13420, EC 3.5.1.5). Catalysed by urease subunit alpha: alr3670; urease subunit beta: alr3668; urease subunit gamma: alr3667.
  Ammonia <=> L-Glutamine. ATP + L-Glutamate + Ammonia <=> ADP + Orthophosphate + L-Glutamine (R00253, EC 6.3.1.2). Catalysed by glutamine synthetase: glnA (alr2328).
  Acrylic acid <=> Acrylamide. Acrylic acid + Ammonia <=> Acrylamide + H2O (R05551, EC 3.5.1.4). Catalysed by amidase: all1235, all7525.
  Sulfate <=> Adenylyl sulfate. ADP + Sulfate <=> Orthophosphate + Adenylyl sulfate (R00530, EC 2.7.7.5). Catalysed by sulfate adenylyltransferase (ADP) / ATP adenylyltransferase: alr4466.
  3'-Phosphoadenylyl sulfate <=> Adenylyl sulfate. 3'-Phosphoadenylyl sulfate + H2O <=> Adenylyl sulfate + Orthophosphate (R00508, EC 3.1.3.7). Catalysed by 3'(2'), 5'-bisphosphate nucleotidase: amt1 (alr4682).
  Hydrogen sulfide <=> Polysulfide. n Hydrogen sulfide + n Quinone <=> Polysulfide + n Hydroquinone (R10152, EC 1.8.5.4). Catalysed by sulfide:quinone oxidoreductase: alr4512.
  Nitrogen <=> Ammonia. 16 ATP + Nitrogen + 8 Reduced ferredoxin + 8 H+ + 16 H2O <=> 16 Orthophosphate + 16 ADP + 8 Oxidized ferredoxin + 2 Ammonia + Hydrogen (R05185, EC 1.18.6.1). Catalysed by nitrogenase molybdenum-iron protein alpha chain: nifD; nitrogenase iron protein NifH: nifH, nifH2; nitrogenase molybdenum-iron protein beta chain: nifK.
  Thiosulfate <=> Sulfite. Thiosulfate + Cyanide ion <=> Sulfite + Thiocyanate (R01931, EC 2.8.1.1). Catalysed by thiosulfate/3-mercaptopyruvate sulfurtransferase: all0903, all3918.
  D-Glucose 1-phosphate <=> UDP-glucose. UTP + D-Glucose 1-phosphate <=> Diphosphate + UDP-glucose (R00289, EC 2.7.7.9). Catalysed by UTP--glucose-1-phosphate uridylyltransferase: all3274; UTP---glucose-1-phosphate uridylyltransferase: alr3400.
  UDP-glucose <=> UDP-glucuronate. UDP-glucose + H2O + 2 NAD+ <=> UDP-glucuronate + 2 NADH + 2 H+ (R00286, EC 1.1.1.22). Catalysed by UDPglucose 6-dehydrogenase: alr0658.
  (R)-Lactate <=> Pyruvate. (R)-Lactate + NAD+ <=> Pyruvate + NADH + H+ (R00704, EC 1.1.1.28). Catalysed by D-lactate dehydrogenase: alr0058.
  Ethanol <=> Acetaldehyde. Ethanol + NAD+ <=> Acetaldehyde + NADH + H+ (R00754, EC 1.1.1.1). Catalysed by S-(hydroxymethyl)glutathione dehydrogenase / alcohol dehydrogenase: all2810; alcohol dehydrogenase, propanol-preferring: all0879.
  D-Fructose 1-phosphate <=> Glycerone phosphate. D-Fructose 1-phosphate <=> Glycerone phosphate + D-Glyceraldehyde (R02568, EC 4.1.2.13). Catalysed by fructose-bisphosphate aldolase, class II: fda; fructose-bisphosphate aldolase, class I: all3735.
  beta-D-Glucose <=> D-Glucono-1,5-lactone. beta-D-Glucose + NAD+ <=> D-Glucono-1,5-lactone + NADH + H+ (R01520, EC 1.1.1.47). Catalysed by glucose 1-dehydrogenase: all3836.
  beta-D-Glucose <=> D-Glucono-1,5-lactone. beta-D-Glucose + NADP+ <=> D-Glucono-1,5-lactone + NADPH + H+ (R01521, EC 1.1.1.47). Catalysed by glucose 1-dehydrogenase: all3836.
  beta-D-Glucose <=> beta-D-Glucose 6-phosphate. ATP + beta-D-Glucose <=> ADP + beta-D-Glucose 6-phosphate (R01600, EC 2.7.1.2). Catalysed by glucokinase: alr2973; glucokinase: all5002, alr1982.
  beta-D-Glucose <=> beta-D-Glucose 6-phosphate. Polyphosphate + beta-D-Glucose <=> Polyphosphate + beta-D-Glucose 6-phosphate (R02187, EC 2.7.1.63). Catalysed by polyphosphate glucokinase: all1371.
  alpha-D-Glucose <=> alpha-D-Glucose 6-phosphate. ATP + alpha-D-Glucose <=> ADP + alpha-D-Glucose 6-phosphate (R01786, EC 2.7.1.2). Catalysed by glucokinase: alr2973; glucokinase: all5002, alr1982.
  alpha-D-Glucose <=> alpha-D-Glucose 6-phosphate. Polyphosphate + alpha-D-Glucose <=> Polyphosphate + alpha-D-Glucose 6-phosphate (R02189, EC 2.7.1.63). Catalysed by polyphosphate glucokinase: all1371.
  2,4,6/3,5-Pentahydroxycyclohexanone <=> 3D-3,5/4-Trihydroxycyclohexane-1,2-dione. 2,4,6/3,5-Pentahydroxycyclohexanone <=> 3D-3,5/4-Trihydroxycyclohexane-1,2-dione + H2O (R02782, EC 4.2.1.44). Catalysed by inosose dehydratase: alr1580.
  Benzoyl phosphate <=> Benzoate. Benzoyl phosphate + H2O <=> Benzoate + Orthophosphate (R01421, EC 3.6.1.7). Catalysed by acylphosphatase: alr0877.
  Pyridoxine <=> Pyridoxal. Pyridoxine + NADP+ <=> Pyridoxal + NADPH + H+ (R01708, EC 1.1.1.65). Catalysed by pyridoxine 4-dehydrogenase: alr0300.
  Pyridoxamine <=> Pyridoxal. Pyridoxamine + H2O + Oxygen <=> Pyridoxal + Ammonia + Hydrogen peroxide (R01710, EC 1.4.3.5). Catalysed by pyridoxamine 5'-phosphate oxidase: all1248, alr4036.
  Pyridoxine <=> Pyridoxal. Pyridoxine + Oxygen <=> Pyridoxal + Hydrogen peroxide (R01711, EC 1.4.3.5). Catalysed by pyridoxamine 5'-phosphate oxidase: all1248, alr4036.
  L-Homoserine <=> O-Phospho-L-homoserine. ATP + L-Homoserine <=> ADP + O-Phospho-L-homoserine (R01771, EC 2.7.1.39). Catalysed by homoserine kinase: thrB (alr0346).
  O-Phospho-L-homoserine <=> L-Threonine. O-Phospho-L-homoserine + H2O <=> L-Threonine + Orthophosphate (R01466, EC 4.2.3.1). Catalysed by threonine synthase: thrC (all2072), thrC (alr3293).
  L-Threonine <=> Glycine. L-Threonine <=> Glycine + Acetaldehyde (R00751, EC 4.1.2.48). Catalysed by threonine aldolase: alr3296.
  L-Homoserine <=> L-Aspartate 4-semialdehyde. L-Homoserine + NAD+ <=> L-Aspartate 4-semialdehyde + NADH + H+ (R01773, EC 1.1.1.3). Catalysed by homoserine dehydrogenase: thrA (all4120).
  L-Homoserine <=> L-Aspartate 4-semialdehyde. L-Homoserine + NADP+ <=> L-Aspartate 4-semialdehyde + NADPH + H+ (R01775, EC 1.1.1.3). Catalysed by homoserine dehydrogenase: thrA.
  LL-2,6-Diaminoheptanedioate <=> meso-2,6-Diaminoheptanedioate (R02735, EC 5.1.1.7). Catalysed by diaminopimelate epimerase: alr2048, dapF (alr4841).
  meso-2,6-Diaminoheptanedioate <=> L-Lysine. meso-2,6-Diaminoheptanedioate <=> L-Lysine + CO2 (R00451, EC 4.1.1.20). Catalysed by diaminopimelate decarboxylase: all2997.
  O-Phospho-L-serine <=> 3-Phosphonooxypyruvate. O-Phospho-L-serine + 2-Oxoglutarate <=> 3-Phosphonooxypyruvate + L-Glutamate (R04173, EC 2.6.1.52). Catalysed by phosphoserine aminotransferase: all1683.
  2,3,4,5-Tetrahydrodipicolinate <=> (2S,4S)-4-Hydroxy-2,3,4,5-tetrahydrodipicolinate. 2,3,4,5-Tetrahydrodipicolinate + NAD+ + H2O <=> (2S,4S)-4-Hydroxy-2,3,4,5-tetrahydrodipicolinate + NADH + H+ (R04198, EC 1.17.1.8). Catalysed by 4-hydroxy-tetrahydrodipicolinate reductase: alr2542.
  2,3,4,5-Tetrahydrodipicolinate <=> (2S,4S)-4-Hydroxy-2,3,4,5-tetrahydrodipicolinate. 2,3,4,5-Tetrahydrodipicolinate + NADP+ + H2O <=> (2S,4S)-4-Hydroxy-2,3,4,5-tetrahydrodipicolinate + NADPH + H+ (R04199, EC 1.17.1.8). Catalysed by 4-hydroxy-tetrahydrodipicolinate reductase: alr2542.
  Protoanemonin <=> cis-Acetylacrylate. Protoanemonin + H2O <=> cis-Acetylacrylate (R05510, EC 3.1.1.45). Catalysed by carboxymethylenebutenolidase: all0955, alr1077, alr1362, alr4786.
  N-Succinyl-LL-2,6-diaminoheptanedioate <=> N-Succinyl-2-L-amino-6-oxoheptanedioate. N-Succinyl-LL-2,6-diaminoheptanedioate + 2-Oxoglutarate <=> N-Succinyl-2-L-amino-6-oxoheptanedioate + L-Glutamate (R04475, EC 2.6.1.17). Catalysed by acetylornithine/N-succinyldiaminopimelate aminotransferase: argD (alr1080).
  cis-4-Carboxymethylenebut-2-en-4-olide <=> 2-Maleylacetate. cis-4-Carboxymethylenebut-2-en-4-olide + H2O <=> 2-Maleylacetate (R03893, EC 3.1.1.45). Catalysed by carboxymethylenebutenolidase: all0955, alr1077, alr1362, alr4786.
  Chloroacetaldehyde <=> Chloroacetic acid. Chloroacetaldehyde + NAD+ + H2O <=> Chloroacetic acid + NADH + H+ (R05286, EC 1.2.1.3). Catalysed by aldehyde dehydrogenase (NAD+): alr3672.
  Chloroacetic acid <=> Glycolate. Chloroacetic acid + H2O <=> Glycolate + Hydrochloric acid (R05287, EC 3.8.1.3). Catalysed by haloacetate dehalogenase: alr0039.
  trans-3-Chloro-2-propene-1-ol <=> trans-3-Chloroallyl aldehyde. trans-3-Chloro-2-propene-1-ol + NAD+ <=> trans-3-Chloroallyl aldehyde + NADH + H+ (R05233, EC 1.1.1.1). Catalysed by S-(hydroxymethyl)glutathione dehydrogenase / alcohol dehydrogenase: all2810; alcohol dehydrogenase, propanol-preferring: all0879.
  trans-3-Chloroallyl aldehyde <=> trans-3-Chloroacrylic acid. trans-3-Chloroallyl aldehyde + H2O <=> trans-3-Chloroacrylic acid + 2 H+ (R05237, EC 1.2.1.3). Catalysed by aldehyde dehydrogenase (NAD+): alr3672.
  cis-3-Chloro-2-propene-1-ol <=> cis-3-Chloroallyl aldehyde. cis-3-Chloro-2-propene-1-ol + NAD+ <=> cis-3-Chloroallyl aldehyde + NADH + H+ (R05234, EC 1.1.1.1). Catalysed by S-(hydroxymethyl)glutathione dehydrogenase / alcohol dehydrogenase: all2810; alcohol dehydrogenase, propanol-preferring: all0879.
  cis-3-Chloroallyl aldehyde <=> cis-3-Chloroacrylic acid. cis-3-Chloroallyl aldehyde + H2O <=> cis-3-Chloroacrylic acid + 2 H+ (R05238, EC 1.2.1.3). Catalysed by aldehyde dehydrogenase (NAD+): alr3672.
  cis-2-Chloro-4-carboxymethylenebut-2-en-1,4-olide <=> 2-Chloromaleylacetate. cis-2-Chloro-4-carboxymethylenebut-2-en-1,4-olide + H2O <=> 2-Chloromaleylacetate (R05511, EC 3.1.1.45). Catalysed by carboxymethylenebutenolidase: all0955, alr1077, alr1362, alr4786.
  trans-4-Carboxymethylenebut-2-en-4-olide <=> 2-Maleylacetate. trans-4-Carboxymethylenebut-2-en-4-olide + H2O <=> 2-Maleylacetate (R06838, EC 3.1.1.45). Catalysed by carboxymethylenebutenolidase: all0955, alr1077, alr1362, alr4786.
  N-Cyclohexylformamide <=> Cyclohexyl isocyanide. N-Cyclohexylformamide <=> Cyclohexyl isocyanide + H2O (R05771, EC 4.2.1.103). Catalysed by cyclohexyl-isocyanide hydratase: all7521.
  2,5-Dichloro-carboxymethylenebut-2-en-4-olide <=> 2,5-Dichloro-4-oxohex-2-enedioate. 2,5-Dichloro-carboxymethylenebut-2-en-4-olide + H2O <=> 2,5-Dichloro-4-oxohex-2-enedioate (R06835, EC 3.1.1.45). Catalysed by carboxymethylenebutenolidase: all0955, alr1077, alr1362, alr4786.
  1-Hydroxymethylnaphthalene <=> 1-Naphthaldehyde. 1-Hydroxymethylnaphthalene + NAD+ <=> 1-Naphthaldehyde + NADH + H+ (R06917, EC 1.1.1.1). Catalysed by S-(hydroxymethyl)glutathione dehydrogenase / alcohol dehydrogenase: all2810; alcohol dehydrogenase, propanol-preferring: all0879.
  (2-Naphthyl)methanol <=> 2-Naphthaldehyde. (2-Naphthyl)methanol + NAD+ <=> 2-Naphthaldehyde + NADH + H+ (R06927, EC 1.1.1.1). Catalysed by S-(hydroxymethyl)glutathione dehydrogenase / alcohol dehydrogenase: all2810; alcohol dehydrogenase, propanol-preferring: all0879.
  2-Phenylacetamide <=> Phenylacetic acid. 2-Phenylacetamide + H2O <=> Phenylacetic acid + Ammonia (R02540, EC 3.5.1.4). Catalysed by amidase: all1235, all7525.
  Benzamide <=> Benzoate. Benzamide + H2O <=> Benzoate + Ammonia (R05590, EC 3.5.1.4). Catalysed by amidase: all1235, all7525.
  Trinitrotoluene <=> 4-Hydroxylamino-2,6-dinitrotoluene. Trinitrotoluene + 2 NADPH + 2 H+ <=> 4-Hydroxylamino-2,6-dinitrotoluene + 2 NADP+ + H2O (R08014, EC 1.-.-.-). Catalysed by N-ethylmaleimide reductase: all1865.
  2,4-Diamino-6-nitrotoluene <=> 2,4-Diamino-6-hydroxylaminotoluene (R08034, EC 1.12.99.6). Catalysed by uptake hydrogenase small subunit: all0688; uptake hydrogenase large subunit: hupL (all0687).
  Trinitrotoluene <=> 4-Hydroxylamino-2,6-dinitrotoluene. Trinitrotoluene + 2 NADH + 2 H+ <=> 4-Hydroxylamino-2,6-dinitrotoluene + 2 NAD+ + H2O (R08017, EC 1.-.-.-). Catalysed by N-ethylmaleimide reductase: all1865.
  Trinitrotoluene <=> 2-Hydroxylamino-4,6-dinitrotoluene. Trinitrotoluene + 2 NADH + 2 H+ <=> 2-Hydroxylamino-4,6-dinitrotoluene + 2 NAD+ + H2O (R08042, EC 1.-.-.-). Catalysed by N-ethylmaleimide reductase: all1865.
  5-Fluoromuconolactone <=> 2-Maleylacetate. 5-Fluoromuconolactone + H2O <=> 2-Maleylacetate + Hydrofluoric acid (R08120, EC 3.1.1.45). Catalysed by carboxymethylenebutenolidase: all0955, alr1077, alr1362, alr4786.
  4-Fluoromuconolactone <=> 2-Maleylacetate. 4-Fluoromuconolactone + H2O <=> 2-Maleylacetate + Hydrofluoric acid (R08121, EC 3.1.1.45). Catalysed by carboxymethylenebutenolidase: all0955, alr1077, alr1362, alr4786.
  2,3,5-Trichlorodienelactone <=> 2,3,5-Trichloromaleylacetate. 2,3,5-Trichlorodienelactone + H2O <=> 2,3,5-Trichloromaleylacetate (R09136, EC 3.1.1.45). Catalysed by carboxymethylenebutenolidase: all0955, alr1077, alr1362, alr4786.
  3-Chloro-2-methyldienelactone <=> 3-Chloro-2-methylmaleylacetate. 3-Chloro-2-methyldienelactone + H2O <=> 3-Chloro-2-methylmaleylacetate (R09220, EC 3.1.1.45). Catalysed by carboxymethylenebutenolidase: all0955, alr1077, alr1362, alr4786.
  2-Chloro-5-methyl-cis-dienelactone <=> 2-Chloro-5-methylmaleylacetate. 2-Chloro-5-methyl-cis-dienelactone + H2O <=> 2-Chloro-5-methylmaleylacetate (R09222, EC 3.1.1.45). Catalysed by carboxymethylenebutenolidase: all0955, alr1077, alr1362, alr4786.

Modules complete in this genome:
  Pentose phosphate pathway (Pentose phosphate cycle) (M00004)
  Pentose phosphate pathway, oxidative phase, glucose-6P => ribulose-5P (M00006)
  Pentose phosphate pathway, non-oxidative phase, fructose-6P => ribose-5P (M00007)
  Assimilatory nitrate reduction, nitrate => ammonia (M00531)
  CAM (Crassulacean acid metabolism), dark (M00168)
  Reductive pentose phosphate cycle (Calvin cycle) (M00165)
  Nitrogen fixation, nitrogen => ammonia (M00175)
